Organism: Homo sapiens
Category: Metabolic

Summary:
A triglyceride (TG, triacylglycerol, TAG, or triacylglyceride) is an ester derived from glycerol and three fatty acids. Triglycerides are the main constituents of body fat in humans and other animals, as well as vegetable fat. They are also present in the blood to enable the bidirectional transference of adipose fat and blood glucose from the liver, and are a major component of human skin oils. (Wikipedia) De novo biosynthesis of triglycerides is also known as the phosphatidic acid pathway, and it is mainly associated with the liver and adipose tissue. All membrane-localized enzymes are coloured dark green in the image. First, dihydroxyacetone phosphate (or glycerone phosphate) from glycolysis is used by the cytosolic enzyme glycerol-3-phosphate dehydrogenase [NAD(+)] to synthesize sn-glycerol 3-phosphate. Second, the mitochondrial outer membrane enzyme glycerol-3-phosphate acyltransferase esterifies an acyl-group to the sn-1 position of sn-glycerol 3-phosphate to form 1-acyl-sn-glycerol 3-phosphate (lysophosphatidic acid or LPA). The next three steps are localized to the endoplasmic reticulum membrane. The enzyme 1-acyl-sn-glycerol-3-phosphate acyltransferase converts LPA into phosphatidic acid (1,2-diacyl-sn-glycerol 3-phosphate) by esterifying an acyl-group to the sn-2 position of the glycerol backbone. Next, magnesium-dependent phosphatidate phosphatase catalyzes the conversion of phosphatidic acid into diacylglycerol. Last, the enzyme diacylglycerol O-acyltransferase synthesizes triacylglycerol from diacylglycerol and a fatty acyl-CoA.

Reactions:
1. NADH + Dihydroxyacetone phosphate + Hydrogen Ion => NAD + Glycerol 3-phosphate; catalyst: Glycerol-3-phosphate dehydrogenase [NAD(+)], cytoplasmic (GPD1)
2. Isoeicosanoyl-CoA + Glycerol 3-phosphate => Coenzyme A + LPA(i-20:0/0:0); catalyst: Glycerol-3-phosphate acyltransferase 1, mitochondrial (GPAM)
3. Anteisoheptadecanoyl-CoA + LPA(i-20:0/0:0) => Coenzyme A + PA(i-20:0/a-17:0); catalyst: 1-acyl-sn-glycerol-3-phosphate acyltransferase alpha (AGPAT1)
4. Water + PA(i-20:0/a-17:0) => DG(i-20:0/a-17:0/0:0) + Phosphate; catalyst: Phosphatidate phosphatase LPIN1 (LPIN1)
5. Isotetracosanoyl-CoA + DG(i-20:0/a-17:0/0:0) => Coenzyme A + TG(i-20:0/a-17:0/i-24:0); catalyst: Diacylglycerol O-acyltransferase 1 (DGAT1)

Linked pathways:
Glycolysis via Dihydroxyacetone phosphate

Proteins:
Glycerol-3-phosphate acyltransferase 1, mitochondrial (GPAM, Q9HCL2); Glycerol-3-phosphate dehydrogenase [NAD(+)], cytoplasmic (GPD1, P21695); 1-acyl-sn-glycerol-3-phosphate acyltransferase alpha (AGPAT1, Q99943); Diacylglycerol O-acyltransferase 1 (DGAT1, O75907); Phosphatidate phosphatase LPIN1 (LPIN1, Q14693)

Metabolites:
Anteisoheptadecanoyl-CoA; Coenzyme A; DG(i-20:0/a-17:0/0:0); Dihydroxyacetone phosphate; Glycerol 3-phosphate; Hydrogen Ion; Isoeicosanoyl-CoA; Isotetracosanoyl-CoA; LPA(i-20:0/0:0); NAD; NADH; PA(i-20:0/a-17:0); Phosphate; TG(i-20:0/a-17:0/i-24:0); Water

References:
PMID 18238778, PMID 21873652, PMID 16214399, PMID 8944226, PMID 24549054, PMID 7772607, PMID 14702039, PMID 17974005

Pathway: De Novo Triacylglycerol Biosynthesis TG(i-20:0/a-17:0/i-24:0) (SMP0040300, PW041204)